One subsystem of PheL1_transposed_filled_constrained (YahyaFarooqi/AntiGEM), a genome-scale metabolic model of Bacillus subtilis subsp. subtilis str. 168: 24 reactions and 24 genes.
The model file names no subsystems; reactions are grouped by the subsystem or pathway that their identifiers have in BiGG, VMH, KEGG or MetaCyc, so a group may be only a fragment of its pathway.

1. 4-amino-4-deoxychorismate synthase, EC 2.6.1.85
   Chorismate + L-Glutamine -> 4-amino-4-deoxychorismate + L-Glutamate  (cytosol)
   Genes: pabB [BSU00740] and pabA [BSU00750]

2. 4-aminobenzoate synthase, EC 4.1.3.38
   4-amino-4-deoxychorismate -> 4-Aminobenzoate + H+ + Pyruvate  (cytosol)
   Genes: pabC [BSU00760]

3. 1-deoxy-D-xylulose 5-phosphate synthase, EC 2.2.1.7
   Glyceraldehyde 3-phosphate + H+ + Pyruvate -> CO2 + 1-deoxy-D-xylulose 5-phosphate  (cytosol)
   Genes: dxs [BSU24270]

4. 1-deoxy-D-xylulose reductoisomerase, EC 1.1.1.267
   1-deoxy-D-xylulose 5-phosphate + H+ + Nicotinamide adenine dinucleotide phosphate - reduced -> 2-C-methyl-D-erythritol 4-phosphate + Nicotinamide adenine dinucleotide phosphate  (cytosol)
   Genes: dxr [BSU16550]

5. 2-C-methyl-D-erythritol 4-phosphate cytidylyltransferase, EC 2.7.7.60
   2-C-methyl-D-erythritol 4-phosphate + CTP + H+ -> 4-(cytidine 5'-diphospho)-2-C-methyl-D-erythritol + Diphosphate  (cytosol)
   Genes: ispD [BSU00900]

6. 4-(cytidine 5'-diphospho)-2-C-methyl-D-erythritol kinase, EC 2.7.1.148
   4-(cytidine 5'-diphospho)-2-C-methyl-D-erythritol + ATP -> 2-phospho-4-(cytidine 5'-diphospho)-2-C-methyl-D-erythritol + ADP + H+  (cytosol)
   Genes: ispE [BSU00460]

7. 2-C-methyl-D-erythritol 2,4-cyclodiphosphate synthase, EC 4.6.1.12
   2-phospho-4-(cytidine 5'-diphospho)-2-C-methyl-D-erythritol -> 2-C-methyl-D-erythritol 2,4-cyclodiphosphate + CMP  (cytosol)
   Genes: ispF [BSU00910]

8. 2C-methyl-D-erythritol 2,4 cyclodiphosphate dehydratase
   2-C-methyl-D-erythritol 2,4-cyclodiphosphate + Nicotinamide adenine dinucleotide - reduced -> 1-hydroxy-2-methyl-2-(E)-butenyl 4-diphosphate + H2O + Nicotinamide adenine dinucleotide  (cytosol)
   Genes: ispG [BSU25070]

9. 1-hydroxy-2-methyl-2-(E)-butenyl 4-diphosphate reductase (dmpp), EC 1.17.1.2
   1-hydroxy-2-methyl-2-(E)-butenyl 4-diphosphate + H+ + Nicotinamide adenine dinucleotide - reduced -> Dimethylallyl diphosphate + H2O + Nicotinamide adenine dinucleotide  (cytosol)
   Genes: ispH [BSU25160]

10. Dimethylallyltranstransferase, EC 2.5.1.1
   Dimethylallyl diphosphate + Isopentenyl diphosphate -> Geranyl diphosphate + Diphosphate  (cytosol)
   Genes: ispA [BSU24280]

11. Geranyltranstransferase, EC 2.5.1.10
   Geranyl diphosphate + Isopentenyl diphosphate -> Farnesyl diphosphate + Diphosphate  (cytosol)
   Genes: ispA [BSU24280]

12. 1-hydroxy-2-methyl-2-(E)-butenyl 4-diphosphate reductase (ipdp), EC 1.17.1.2
   1-hydroxy-2-methyl-2-(E)-butenyl 4-diphosphate + H+ + Nicotinamide adenine dinucleotide - reduced -> H2O + Isopentenyl diphosphate + Nicotinamide adenine dinucleotide  (cytosol)
   Genes: ispH [BSU25160]

13. Dihydrofolate synthase, EC 6.3.2.12, 6.3.2.17
   ATP + Dihydropteroate + L-Glutamate -> ADP + 7,8-Dihydrofolate + H+ + Phosphate  (cytosol)
   Genes: folC [BSU28080]

14. Dihydrofolate reductase, EC 1.5.1.3
   7,8-Dihydrofolate + H+ + Nicotinamide adenine dinucleotide phosphate - reduced <-> Nicotinamide adenine dinucleotide phosphate + 5,6,7,8-Tetrahydrofolate  (cytosol)
   Genes: dfrA [BSU21810]

15. L-aspartate oxidase, EC 1.4.3.16
   L-Aspartate + O2 -> Hydrogen peroxide + H+ + Iminoaspartate  (cytosol)
   Genes: nadB [BSU27870]

16. Quinolinate synthase, EC 2.5.1.72
   Dihydroxyacetone phosphate + Iminoaspartate -> 2 H2O + Phosphate + Quinolinate  (cytosol)
   Genes: nadA [BSU27850]

17. Nicotinate-nucleotide diphosphorylase (carboxylating), EC 2.4.2.19
   2 H+ + 5-Phospho-alpha-D-ribose 1-diphosphate + Quinolinate -> CO2 + Nicotinate D-ribonucleotide + Diphosphate  (cytosol)
   Genes: nadC [BSU27860]

18. GTP cyclohydrolase I, EC 3.5.4.16
   GTP + H2O -> 2-Amino-4-hydroxy-6-(erythro-1,2,3-trihydroxypropyl)dihydropteridine triphosphate + Formate + H+  (cytosol)
   Genes: folEA [BSU22780]

19. NAD kinase, EC 2.7.1.23
   ATP + Nicotinamide adenine dinucleotide -> ADP + H+ + Nicotinamide adenine dinucleotide phosphate  (cytosol)
   Genes: ppnKA [BSU11610]

20. NAD synthase (nh3), EC 6.3.5.1, 6.3.1.5
   ATP + Deamino-NAD+ + Ammonium -> AMP + H+ + Nicotinamide adenine dinucleotide + Diphosphate  (cytosol)
   Genes: nadE [BSU03130]

21. O-succinylbenzoate-CoA synthase, EC 4.2.1.113
   2-Succinyl-6-hydroxy-2,4-cyclohexadiene-1-carboxylate -> H2O + O-Succinylbenzoate  (cytosol)
   Genes: menC [BSU30780]

22. O-succinylbenzoate-CoA ligase, EC 6.2.1.26
   ATP + Coenzyme A + O-Succinylbenzoate -> AMP + Diphosphate + O-Succinylbenzoyl-CoA  (cytosol)
   Genes: menE [BSU30790]

23. Naphthoate synthase, EC 4.1.3.36
   O-Succinylbenzoyl-CoA -> Coenzyme A + 1,4-Dihydroxy-2-naphthoate  (cytosol)
   Genes: menB [BSU30800]

24. Isochorismate synthase, EC 5.4.4.2
   Chorismate <-> Isochorismate  (cytosol)
   Genes: menF [BSU30830] or dhbC [BSU31990]

Subsystem: Cofactor and Prosthetic Group Biosynthesis